Penicillin and cephalosporin biosynthesis in Capnocytophaga ochracea (strain ATCC 27872 / DSM 7271 / JCM 12966 / VPI 2845)
Subsystem of Path2Models BMID000000141193, a genome-scale metabolic model of Capnocytophaga ochracea (strain ATCC 27872 / DSM 7271 / JCM 12966 / VPI 2845). It holds 1 reaction and 1 gene.
The model assigns no subsystems; reactions are grouped by the KEGG pathway of their KEGG reaction, so a group may be only a fragment of its pathway. Arrows are two-way because the pipeline did not curate directions.

reaction | equation | compartment | EC | gene rule | PMID
Acyl-CoA:isopenicillin N N-acyltransferase | CoA + L-2-aminoadipate + penicillin <=> isopenicillin N(1-) + H2O + acyl-CoA | intracellular | 2.3.1.164 | COCH_RS07095 | -